Cysteine and methionine metabolism in Lacticaseibacillus paracasei subsp. paracasei Lpp70
Subsystem of Lactobacillus paracasei subsp. paracasei Lpp70 (Tjmoutinho/Lactobacillus), a genome-scale metabolic model of Lacticaseibacillus paracasei subsp. paracasei Lpp70. It holds 8 reactions and 11 genes.
The model file names no subsystems; reactions are grouped by the subsystem or pathway that their identifiers have in BiGG, VMH, KEGG or MetaCyc, so a group may be only a fragment of its pathway.

1. Methylthioadenosine methylthioribohydrolase, EC 3.2.2.16, 3.2.2.9
   H2O + 5-Methylthioadenosine <=> Adenine + 5-Methylthio-D-ribose  (cytosol)
   Genes: 1256198_._3_._peg_._2134 and 1256198_._3_._peg_._2134

2. S-Adenosyl-L-homocysteine homocysteinylribohydrolase, EC 3.2.2.9
   H2O + S-Adenosyl-homocysteine <=> Adenine + S-Ribosylhomocysteine  (cytosol)
   Genes: 1256198_._3_._peg_._2134 and 1256198_._3_._peg_._2134

3. 5-Methyltetrahydropteroyltri-L-glutamate:L-homocysteine S-methyltransferase, EC 2.1.1.14
   Homocysteine + 5-Methyltetrahydropteroyltri-L-glutamate <=> L-Methionine + Tetrahydropteroyltri-L-glutamate  (cytosol)
   Genes: 1256198_._3_._peg_._756

4. ATP:L-methionine S-adenosyltransferase, EC 2.5.1.6
   H2O + ATP + L-Methionine => Phosphate + PPi + S-Adenosyl-L-methionine + H+  (cytosol)
   Genes: 1256198_._3_._peg_._2454

5. 3-Mercaptolactate:NAD+ oxidoreductase, EC 1.1.1.27
   NAD + 3-Mercaptolactate <=> NADH + H+ + Mercaptopyruvate  (cytosol)
   Genes: 1256198_._3_._peg_._1710 or 1256198_._3_._peg_._228 or 1256198_._3_._peg_._369 or 1256198_._3_._peg_._461

6. Succinyl-CoA:L-homoserine O-succinyltransferase, EC 2.3.1.46
   Succinyl-CoA + L-Homoserine => CoA + O-Succinyl-L-homoserine  (cytosol)
   Genes: 1256198_._3_._peg_._712

7. O3-acetyl-L-serine:hydrogen-sulfide 2-amino-2-carboxyethyltransferase, EC 2.5.1.47, 2.5.1.65
   H2S + O-Acetyl-L-serine => Acetate + L-Cysteine  (cytosol)
   Genes: 1256198_._3_._peg_._711

8. L-Cysteine hydrogen-sulfide-lyase (deaminating; pyruvate-forming), EC 4.1.99.1, 4.4.1.1, 4.4.1.28
   H2O + L-Cysteine => NH3 + Pyruvate + H+ + H2S  (cytosol)
   Genes: 1256198_._3_._peg_._1792 or 1256198_._3_._peg_._1031